Quorum sensing - Enterococcus sp. CR-Ec1
KEGG pathway eni02024
Organism: Enterococcus sp. CR-Ec1 (Prokaryotes > Bacteria > Bacilli > Enterococcus)
The steps and any description are KEGG's general ones. This genome's genes are matched to them by orthology.
Only part of this genome's gene assignments is listed here.
Class: Cellular Processes > Cellular community - prokaryotes

## Genes
- CXM95_17060: glutamate decarboxylase [K01580; EC 4.1.1.15]
- lacD (CXM95_01095): tagatose-bisphosphate aldolase [K01635; EC 4.1.2.40]
- CXM95_11395: oligopeptide ABC transporter substrate-binding protein [K02035]
- secE (CXM95_06685): preprotein translocase subunit SecE [K03073]
- CXM95_01420: preprotein translocase subunit SecY [K03076]
- yajC (CXM95_01065): preprotein translocase subunit YajC [K03210]
- yajC (CXM95_02485): preprotein translocase subunit YajC [K03210]
- ribD (CXM95_16965): diaminohydroxyphosphoribosylaminopyrimidine deaminase / 5-amino-6-(5-phosphoribosylamino)uracil reductase [K11752; EC 3.5.4.26, 1.1.1.193]
- CXM95_12930: peptide ABC transporter substrate-binding protein [K15580]
- CXM95_12060: ABC transporter ATP-binding protein [K15583]
- CXM95_15420: ABC transporter ATP-binding protein [K15583]
